AGORA2 Escherichia coli KTE196: Drug metabolism
Organism: Escherichia coli KTE196
184 reactions and 3 genes.

- 1-hydroxy S-ibuprofen-glucuronide + H2O -> 1-hydroxy S-ibuprofen + D-glucuronate + H+ in the cytosol. 1-hydroxy S-ibuprofen beta-glucuronidase, encoded by 1181742.3.2464_56.peg.
- 1-OH-midazolam-glucuronide + H2O -> 1-OH-midazolam + D-glucuronate in the cytosol. 1-OH-midazolam-glucuronide beta-glucuronidase, encoded by 1181742.3.2464_56.peg.
- 2-hydroxy-atorvastatin-acyl-glucuronide + H2O -> 2-hydroxy-atorvastatin-acid / ortho-hydroxy-atorvastatin acid + D-glucuronate + H+ in the cytosol. 2-hydroxy-atorvastatin-acyl-glucuronide beta-glucuronidase, encoded by 1181742.3.2464_56.peg.
- 2-hydroxy-atorvastatin-lactone-glucuronide + H2O -> 2-hydroxy-atorvastatin-lactone / ortho-hydroxy-atorvastatin lactone + D-glucuronate in the cytosol. 2-hydroxy-atorvastatin-lactone-glucuronide beta-glucuronidase, encoded by 1181742.3.2464_56.peg.
- 2-hydroxy S-ibuprofen-glucuronide + H2O -> 2-hydroxy-S-ibuprofen + D-glucuronate + H+ in the cytosol. 2-hydroxy-S-ibuprofen beta-glucuronidase, encoded by 1181742.3.2464_56.peg.
- 2-Hydroxy Carbamazepine Glucuronide + H2O -> 2-Hydroxycarbamazepine + D-glucuronate in the cytosol. 2-Hydroxy Carbamazepine Glucuronide beta-glucuronidase, encoded by 1181742.3.2464_56.peg.
- 2-Hydroxymetronidazole Glucuronide + H2O -> 2-Hydroxymetronidazole + D-glucuronate in the cytosol. 2-Hydroxymetronidazole Glucuronide beta-glucuronidase, encoded by 1181742.3.2464_56.peg.
- 3-hydroxy S-ibuprofen-glucuronide + H2O -> 3-hydroxy S-ibuprofen + D-glucuronate + H+ in the cytosol. 3-hydroxy S-ibuprofen beta-glucuronidase, encoded by 1181742.3.2464_56.peg.
- 3-Hydroxy Carbamazepine Glucuronide + H2O -> 3-Hydroxycarbamazepine + D-glucuronate in the cytosol. 3-Hydroxy Carbamazepine Glucuronide beta-glucuronidase, encoded by 1181742.3.2464_56.peg.
- 3-Hydroxydesloratadine Glucuronide + H2O -> 3-Hydroxydesloratadine + D-glucuronate in the cytosol. 3-Hydroxydesloratadine Glucuronide beta-glucuronidase, encoded by 1181742.3.2464_56.peg.
- 3-Hydroxy N-Desethylamiodarone Glucuronide (3-Hydroxy_MDEA_Glc) (M15) + H2O -> 3-Hydroxy N-Desethylamiodarone (3-Hydroxy_MDEA) (M8) + D-glucuronate in the cytosol. 3-Hydroxy N-Desethylamiodarone Glucuronide (3-Hydroxy_MDEA_Glc) (M15) beta-glucuronidase, encoded by 1181742.3.2464_56.peg.
- 3-Hydroxymorphinan O-Glucuronide + H2O -> 3-Hydroxymorphinan + D-glucuronate in the cytosol. 3-Hydroxymorphinan O-Glucuronide beta-glucuronidase, encoded by 1181742.3.2464_56.peg.
- 4-Dehydroxytempol 1-O-Glucuronide + H2O -> 4-Dehydroxytempol + D-glucuronate + H+ in the cytosol. 4-Dehydroxytempol 1-O-Glucuronide beta-glucuronidase, encoded by 1181742.3.2464_56.peg.
- 4-OH-midazolam-glucuronide + H2O -> 4-OH-midazolam + D-glucuronate in the cytosol. 4-OH-midazolam-glucuronide beta-glucuronidase, encoded by 1181742.3.2464_56.peg.
- 4-Hydroxydiclofenac Glucuronide + H2O -> 4-Hydroxydiclofenac + D-glucuronate + H+ in the cytosol. 4-Hydroxydiclofenac Glucuronide beta-glucuronidase, encoded by 1181742.3.2464_56.peg.
- 4-Hydroxybenzyl Ketoprofen Glucuronide + H2O -> 4-Hydroxybenzyl Ketoprofen + D-glucuronate + H+ in the cytosol. 4-Hydroxybenzyl Ketoprofen Glucuronide beta-glucuronidase, encoded by 1181742.3.2464_56.peg.
- 4-Hydroxy Levamisole Glucuronide + H2O -> 4-Hydroxy Levamisole (M1) + D-glucuronate in the cytosol. 4-Hydroxy Levamisole Glucuronide beta-glucuronidase, encoded by 1181742.3.2464_56.peg.
- 4-Hydroxymethamphetamine Glucuronide + H2O -> 4-Hydroxymethamphetamine + D-glucuronate + H+ in the cytosol. 4-Hydroxymethamphetamine Glucuronide beta-glucuronidase, encoded by 1181742.3.2464_56.peg.
- 4-Hydroxypropranolol Glucuronide + H2O -> 4-Hydroxypropanolol + D-glucuronate in the cytosol. 4-Hydroxypropranolol Glucuronide beta-glucuronidase, encoded by 1181742.3.2464_56.peg.
- 4-Hydroxy Triazolam Glucuronide + H2O -> 4-Hydroxytriazolam + D-glucuronate in the cytosol. 4-Hydroxy Triazolam Glucuronide beta-glucuronidase, encoded by 1181742.3.2464_56.peg.
- 4-Hydroxyvoriconazole Glucuronide + H2O -> 4-Hydroxyvoriconazole + D-glucuronate + H+ in the cytosol. 4-Hydroxyvoriconazole Glucuronide beta-glucuronidase, encoded by 1181742.3.2464_56.peg.
- 5-hydroxy-fluvastatin-glucuronide + H2O -> 5-hydroxy-fluvastatin + D-glucuronate in the cytosol. 5-hydroxy-fluvastatin-glucuronide beta-glucuronidase, encoded by 1181742.3.2464_56.peg.
- 5-Hydroxy-Sulfapyridine-O-Glucuronide + H2O -> 5-Hydroxy-Sulfapyridine + D-glucuronate + H+ in the cytosol. 5-Hydroxy-Sulfapyridine-O-Glucuronide beta-glucuronidase, encoded by 1181742.3.2464_56.peg.
- 6-beta-OH-gliclazide-glucuronide + H2O -> 6-beta-OH-gliclazide + D-glucuronate in the cytosol. 6-beta-OH-gliclazide-glucuronide beta-glucuronidase, encoded by 1181742.3.2464_56.peg.
- 6-hydroxy-fluvastatin-glucuronide + H2O -> 6-hydroxy-fluvastatin + D-glucuronate in the cytosol. 6-hydroxy-fluvastatin-glucuronide beta-glucuronidase, encoded by 1181742.3.2464_56.peg.
- 7-beta-OH-gliclazide-glucuronide + H2O -> 7-beta-OH-gliclazide + D-glucuronate in the cytosol. 7-beta-OH-gliclazide beta-glucuronidase, encoded by 1181742.3.2464_56.peg.
- 7-hydroxy-Efavirenz Glucuronide + H2O -> 7-hydroxy-Efavirenz + D-glucuronate + H+ in the cytosol. 7-hydroxy-Efavirenz Glucuronide beta-glucuronidase, encoded by 1181742.3.2464_56.peg.
- 8,14-Dihydroxyefavirenz Glucuronide + H2O -> 8,14-Dihydroxyefavirenz + D-glucuronate + H+ in the cytosol. 8 14-Dihydroxyefavirenz Glucuronide beta-glucuronidase, encoded by 1181742.3.2464_56.peg.
- 8-hydroxy-Efavirenz Glucuronide + H2O -> 8-hydroxy-Efavirenz + D-glucuronate + H+ in the cytosol. 8-hydroxy-Efavirenz Glucuronide beta-glucuronidase, encoded by 1181742.3.2464_56.peg.
- 5-Aminosalicylic Acid (Mesalamine) + Acetyl-CoA -> N-Acetyl-5-Aminosalicylic Acid + CoA in the cytosol. 5-aminosalicylic acid acetylation, encoded by 1181742.3.2281_48.peg.
- Acetaminophen glucuronide + H2O -> acetaminophen/ paracetamol + D-glucuronate in the cytosol. Acetaminophen glucuronide beta-glucuronidase, encoded by 1181742.3.2464_56.peg.
- Acetaminophen Glucuronide + H2O -> acetaminophen/ paracetamol + D-glucuronate in the cytosol. Acetaminophen Glucuronide beta-glucuronidase, encoded by 1181742.3.2464_56.peg.
- Acetyl 4-Aminobenzoylglycine Glucuronide + H2O -> Acetyl 4-Aminobenzoylglycine + D-glucuronate in the cytosol. Acetyl 4-Aminobenzoylglycine Glucuronide beta-glucuronidase, encoded by 1181742.3.2464_56.peg.
- O2 [periplasm] + R788 (Fostamatinib) [periplasm] -> CO2 [periplasm] + H+ [cytosol] + phosphate [cytosol] + R406 [periplasm]. Glycerone Phosphate Phosphohydrolase (Fostamatinib), periplasmatic, no gene assigned.
- 4-Hydroxyalprazolam Glucuronide + H2O -> 4-Hydroxyalprazolam + D-glucuronate in the cytosol. 4-Hydroxyalprazolam Glucuronide beta-glucuronidase, encoded by 1181742.3.2464_56.peg.
- Alpha-Hydroxyalprazolam Glucuronide + H2O -> Alpha-Hydroxyalprazolam + D-glucuronate in the cytosol. Alpha-Hydroxyalprazolam Glucuronide beta-glucuronidase, encoded by 1181742.3.2464_56.peg.
- Desmethylalfentanil Glucuronide (AM14 Glucuronide) + H2O -> Desmethylalfentanil (AM14) + D-glucuronate + H+ in the cytosol. Desmethylalfentanil Glucuronide (AM14 Glucuronide) beta-glucuronidase, encoded by 1181742.3.2464_56.peg.
- AM1c-glucuronide (cyclosporine) + H2O -> AM1c (cyclosporine) + D-glucuronate in the cytosol. AM1c-glucuronide (cyclosporine) beta-glucuronidase, encoded by 1181742.3.2464_56.peg.
- N-(4-Hydroxyphenyl)Propanamide Glucuronide (AM5 Glucuronide) + H2O -> N-(4-Hydroxyphenyl)Propanamide (AM5) + D-glucuronate + H+ in the cytosol. N-(4-Hydroxyphenyl)Propanamide Glucuronide (AM5 Glucuronide) beta-glucuronidase, encoded by 1181742.3.2464_56.peg.
- Desmethylnoralfentanil Glucuronide (AM6 Glucuronide) + H2O -> Desmethylnoralfentanil (AM6) + D-glucuronate + H+ in the cytosol. Desmethylnoralfentanil Glucuronide (AM6 Glucuronide) beta-glucuronidase, encoded by 1181742.3.2464_56.peg.
- Carboxylamiodarone Glucuronide (M19) + H2O -> Carboxylamiodarone (M12) + D-glucuronate + H+ in the cytosol. Carboxylamiodarone Glucuronide (M19) beta-glucuronidase, encoded by 1181742.3.2464_56.peg.
- Amiodarone Glucuronide (M16) + H2O -> Amiodarone + D-glucuronate + H+ in the cytosol. Amiodarone Glucuronide (M16) beta-glucuronidase, encoded by 1181742.3.2464_56.peg.
- Amantadine M6 Glucuronide + H2O -> Oxidation Product Of M3 M6 + D-glucuronate in the cytosol. Amantadine M6 Glucuronide beta-glucuronidase, encoded by 1181742.3.2464_56.peg.
- 4-Aminobenzoylglycine Glucuronide + H2O -> 4-Aminobenzoylglycine + D-glucuronate in the cytosol. 4-Aminobenzoylglycine Glucuronide beta-glucuronidase, encoded by 1181742.3.2464_56.peg.
- atorvastatin-acyl-glucuronide / G2 -> atorvastatin-lactone + D-glucuronate in the cytosol. atorvastatin-acyl-glucuronide / G2 beta-glucuronidase, encoded by 1181742.3.2464_56.peg.
- atorvastatin-ether-glucuronide -G1 + 2 H2O -> atorvastatin-acid + 2 D-glucuronate in the cytosol. atorvastatin-ether-glucuronide -G1 beta-glucuronidase, encoded by 1181742.3.2464_56.peg.
- atorvastatin-lactone-ether-glucuronide / G3 + H2O -> atorvastatin-lactone + D-glucuronate in the cytosol. atorvastatin-lactone-ether-glucuronide / G3 beta-glucuronidase, encoded by 1181742.3.2464_56.peg.
- Bis-(P-Hydroxy-Phenyl)-Pyridyl-2-Methane Glucuronide + H2O -> (Bis-(P-Hydroxyphenyl)-Pyridyl-2-Methane + D-glucuronate + H+ in the cytosol. Bis-(P-Hydroxy-Phenyl)-Pyridyl-2-Methane Glucuronide beta-glucuronidase, encoded by 1181742.3.2464_56.peg.
- BILR M10 + H2O -> BILR 355 + D-glucuronate + H+ in the cytosol. BILR M10 beta-glucuronidase, encoded by 1181742.3.2464_56.peg.
- BILR M12 + H2O -> BILR M7 + D-glucuronate + H+ in the cytosol. BILR M12 beta-glucuronidase, encoded by 1181742.3.2464_56.peg.
- BILR M15 + H2O -> BILR M14 + D-glucuronate + H+ in the cytosol. BILR M15 beta-glucuronidase, encoded by 1181742.3.2464_56.peg.
- BILR M16 + H2O -> BILR 355 + D-glucuronate + H+ in the cytosol. BILR M16 beta-glucuronidase, encoded by 1181742.3.2464_56.peg.
- Bosentan Glucuronide + H2O -> Bosentan + D-glucuronate + H+ in the cytosol. Bosentan Glucuronide beta-glucuronidase, encoded by 1181742.3.2464_56.peg.
- Benzoic Acid Glucuronide + H2O -> benzoate + D-glucuronate + H+ in the cytosol. Benzoic Acid Glucuronide beta-glucuronidase, encoded by 1181742.3.2464_56.peg.
- Chloramphenicol [periplasm] + H+ [cytosol] + NADPH [cytosol] <-> H2O [cytosol] + NADP+ [cytosol] + Nitrosochloramphenicol [periplasm]. Chloramphenicol Microbiota nitroreduction, periplasmatic, no gene assigned.
- S-carboxy ibuprofen glucuronide + H2O -> S-carboxy ibuprofen + D-glucuronate + H+ in the cytosol. S-carboxy ibuprofen beta-glucuronidase, encoded by 1181742.3.2464_56.peg.
- Carbamazepine Glucuronide + H2O -> Carbamazepine + D-glucuronate in the cytosol. Carbamazepine Glucuronide beta-glucuronidase, encoded by 1181742.3.2464_56.peg.
- 4 H+ [cytosol] + 0.5 O2 [cytosol] + Ubiquinol-8 [cytosol] -> H2O [cytosol] + 4 H+ [periplasm] + Ubiquinone-8 [cytosol]. Cytochrome Cbb3 oxidase (Ubiquinol), periplasmatic, no gene assigned.
- CD6168 Glucuronide + H2O -> CD6168 + D-glucuronate + 2 H+ in the cytosol. CD6168 Glucuronide beta-glucuronidase, encoded by 1181742.3.2464_56.peg.
- Chloramphenicol 3-Glucuronide + H2O -> Chloramphenicol + D-glucuronate in the cytosol. Chloramphenicol 3-Glucuronide beta-glucuronidase, encoded by 1181742.3.2464_56.peg.
- Carboxycelecoxib Glucuronide + H2O -> Carboxycelecoxib + D-glucuronate + H+ in the cytosol. Carboxycelecoxib Glucuronide beta-glucuronidase, encoded by 1181742.3.2464_56.peg.
- Celecoxib Glucuronide + H2O -> Celecoxib + D-glucuronate in the cytosol. Celecoxib Glucuronide beta-glucuronidase, encoded by 1181742.3.2464_56.peg.
- Clopidogrel Acyl-Beta-D-Glucuronide + H2O -> Clopidogrel Carboxylic Acid + D-glucuronate in the cytosol. Clopidogrel Acyl-Beta-D-Glucuronide beta-glucuronidase, encoded by 1181742.3.2464_56.peg.
- cerivastatin-M1-glucuronide + H2O -> cerivastatin-M1 + D-glucuronate in the cytosol. cerivastatin-M1-glucuronide beta-glucuronidase, encoded by 1181742.3.2464_56.peg.
- cerivastatin-M23-glucuronide + H2O -> cerivastatin-M23 + D-glucuronate in the cytosol. cerivastatin-M23-glucuronide beta-glucuronidase, encoded by 1181742.3.2464_56.peg.
- Clonazepam [periplasm] + 3 H+ [cytosol] + 3 NADPH [cytosol] <-> 7-Aminoclonazepam [periplasm] + 2 H2O [cytosol] + 3 NADP+ [cytosol]. Clonazepam Microbiota nitroreduction, periplasmatic, no gene assigned.
- Deaminated Amiodarone Glucuronide (M14) + H2O -> Deaminated Amiodarone (M5) + D-glucuronate in the cytosol. Deaminated Amiodarone Glucuronide (M14) beta-glucuronidase, encoded by 1181742.3.2464_56.peg.
- Diclofenac Acyl Glucuronide + H2O -> Diclofenac + D-glucuronate + H+ in the cytosol. Diclofenac Acyl Glucuronide beta-glucuronidase, encoded by 1181742.3.2464_56.peg.
- Di-N-Desethylamiodarone Glucuronide Conjugate (DDEA_Glc) + H2O -> Di-N-Desethylamiodarone (DDEA) + D-glucuronate in the cytosol. Di-N-Desethylamiodarone Glucuronide Conjugate (DDEA_Glc) beta-glucuronidase, encoded by 1181742.3.2464_56.peg.
- Desmethylastemozole Glucuronide + H2O -> Desmethylastemizole + D-glucuronate in the cytosol. Desmethylastemozole Glucuronide beta-glucuronidase, encoded by 1181742.3.2464_56.peg.
- Digoxin 16-Glucuronide + H2O -> Digoxin + D-glucuronate + H+ in the cytosol. Digoxin 16-Glucuronide beta-glucuronidase, encoded by 1181742.3.2464_56.peg.
- Deleobuvir Glucuronide + H2O -> Deleobuvir + D-glucuronate + 2 H+ in the cytosol. Deleobuvir Glucuronide beta-glucuronidase, encoded by 1181742.3.2464_56.peg.
- Donepezil Metabolite M11 + H2O -> 6-O-Desmethyldonepezil + D-glucuronate in the cytosol. Donepezil Metabolite M11 beta-glucuronidase, encoded by 1181742.3.2464_56.peg.
- Donepezil Metabolite M12 + H2O -> 5-O-Desmethyl Donepezil + D-glucuronate in the cytosol. Donepezil Metabolite M12 beta-glucuronidase, encoded by 1181742.3.2464_56.peg.
- Donepezil Metabolite M13 + H2O -> Donepezil Metabolite M9 + D-glucuronate in the cytosol. Donepezil Metabolite M13 beta-glucuronidase, encoded by 1181742.3.2464_56.peg.
- Donepezil Metabolite M14 + H2O -> Donepezil Metabolite M9 + D-glucuronate in the cytosol. Donepezil Metabolite M14 beta-glucuronidase, encoded by 1181742.3.2464_56.peg.
- Etravarine Dihydroxylated Glucuronide + H2O -> Etravarine Dihydroxylated (M4, M5, M6) + D-glucuronate + H+ in the cytosol. Etravarine Dihydroxylated Glucuronide beta-glucuronidase, encoded by 1181742.3.2464_56.peg.
- Dihydroxyvoriconazole Glucuronide + H2O -> Dihydroxyvoriconazole + D-glucuronate + H+ in the cytosol. Dihydroxyvoriconazole Glucuronide beta-glucuronidase, encoded by 1181742.3.2464_56.peg.
- Dextrorphan O-Glucuronide + H2O -> Dextrorphan + D-glucuronate + H+ in the cytosol. Dextrorphan O-Glucuronide beta-glucuronidase, encoded by 1181742.3.2464_56.peg.
- Efavirenz Glucuronide + H2O -> Efavirenz + D-glucuronate + H+ in the cytosol. Efavirenz Glucuronide beta-glucuronidase, encoded by 1181742.3.2464_56.peg.
- Eltrombopag Glucuronide (M2) + H2O -> Eltrombopag + D-glucuronate + H+ in the cytosol. Eltrombopag Glucuronide (M2) beta-glucuronidase, encoded by 1181742.3.2464_56.peg.
- Eltrombopag M4 (Glucuronide Conjugate) + H2O -> D-glucuronate + H+ + Sb_Y (Intermediate Of M4) in the cytosol. Eltrombopag M4 (Glucuronide Conjugate) beta-glucuronidase, encoded by 1181742.3.2464_56.peg.
- 17beta-estradiol 3-glucosiduronic acid + H2O -> Estradiol c + D-glucuronate + H+ in the cytosol. Estradiol-17-glucuronide beta-glucuronidase, encoded by 1181742.3.2464_56.peg.
- 16-Glucuronide-estriol + H2O -> Estriol c + D-glucuronate + H+ in the cytosol. Estriol-16-glucuronide beta-glucuronidase, encoded by 1181742.3.2464_56.peg.
- estrone 3-glucosiduronic acid + H2O -> Estrone cytosol + D-glucuronate + H+ in the cytosol. Estrone-3-glucuronide beta-glucuronidase, encoded by 1181742.3.2464_56.peg.
- Ezetimibe Glucuronide + H2O -> Ezetimibe + D-glucuronate in the cytosol. Ezetimibe Glucuronide beta-glucuronidase, encoded by 1181742.3.2464_56.peg.
- 5-Fluorocytosine + H2O + H+ -> 5-Fluorouracil + Ammonium in the cytosol. Cytosine Deaminase (5-Fluorocytosine), encoded by 1181742.3.1056.peg.
- 5-Fluorocytosine + H2O + H+ -> 5-Fluorouracil + Ammonium in the periplasm. Cytosine Deaminase (5-Fluorocytosine), periplasmatic, no gene assigned.
- fluvstatin-glucuronide + H2O -> fluvastatin + D-glucuronate in the cytosol. fluvstatin-glucuronide beta-glucuronidase, encoded by 1181742.3.2464_56.peg.
- des-isopropyl-dihydro-fluvastatin-tetranor-glucuronide + H2O -> des-isopropyl-dihydro-fluvastatin-tetranor + D-glucuronate in the cytosol. des-isopropyl-dihydro-fluvastatin-tetranor-glucuronide beta-glucuronidase, encoded by 1181742.3.2464_56.peg.
- Galantamine Glucuronide + H2O -> D-glucuronate + Galantamine in the cytosol. Galantamine Glucuronide beta-glucuronidase, encoded by 1181742.3.2464_56.peg.
- Gemfibrozil 1-O-Beta-Glucuronide + H2O -> D-glucuronate + Gemfibrozil + H+ in the cytosol. Gemfibrozil 1-O-Beta-Glucuronide beta-glucuronidase, encoded by 1181742.3.2464_56.peg.
- M3 Glucuronide + H2O -> D-glucuronate + Gemfibrozil M3 (Benzoic Acid Metabolite) + H+ in the cytosol. M3 Glucuronide beta-glucuronidase, encoded by 1181742.3.2464_56.peg.
- M2 Glucuronide + H2O -> D-glucuronate + Gemfibrozil M2 (Benzyl Alcohol Metabolite) + H+ in the cytosol. M2 Glucuronide beta-glucuronidase, encoded by 1181742.3.2464_56.peg.
- M1 Glucuronide + H2O -> D-glucuronate + Gemfibrozil M1 (4-Ring Hydroxylated Metabolite) + H+ in the cytosol. M1 Glucuronide beta-glucuronidase, encoded by 1181742.3.2464_56.peg.
- glucuronide-thiomethyl-acetaminophen conjugate + H2O -> D-glucuronate + thiomethyl-conjugate-acetaminophen in the cytosol. glucuronide-thiomethyl-acetaminophen conjugate beta-glucuronidase, encoded by 1181742.3.2464_56.peg.
- ATP [cytosol] + H2O [cytosol] + potassium [periplasm] -> ADP [cytosol] + H+ [periplasm] + potassium [cytosol] + phosphate [cytosol]. H+/K+ Gastric/Non-Gastric P-ATPase And ABC ATPase, periplasmatic (EC 3.6.3.10, 3.6.3.12), no gene assigned.
- H2O + Hesperetin 3,7-Diglucuronide -> D-glucuronate + Hesperetin 7-O-Glucuronide (Aglycone Of Hesperidin) in the cytosol. Hesperetin 3 7-Diglucuronide beta-glucuronidase, encoded by 1181742.3.2464_56.peg.
- H2O + Hesperetin 7-O-Glucuronide (Aglycone Of Hesperidin) -> D-glucuronate + Hesperetin in the cytosol. Hesperetin 7-O-Glucuronide (Aglycone Of Hesperidin) beta-glucuronidase, encoded by 1181742.3.2464_56.peg.
- H2O + Hesperetin 3,7-Diglucuronide -> D-glucuronate + Hesperetin 3-O-Glucuronide (Aglycone Of Hesperidin) in the cytosol. Hesperetin 3 7-Diglucuronide beta-glucuronidase, encoded by 1181742.3.2464_56.peg.
- H2O + Hesperetin 3-O-Glucuronide (Aglycone Of Hesperidin) -> D-glucuronate + Hesperetin in the cytosol. Hesperetin 3-O-Glucuronide (Aglycone Of Hesperidin) beta-glucuronidase, encoded by 1181742.3.2464_56.peg.
- H2O + Hesperetin 3-O-Glucuronide 7-Sulfate -> D-glucuronate + H+ + Hesperetin 7-O-Sulfate in the cytosol. Hesperetin 3-O-Glucuronide 7-Sulfate beta-glucuronidase, encoded by 1181742.3.2464_56.peg.
- H2O + Hesperetin 7-O-Glucuronide 3-Sulfate -> D-glucuronate + H+ + Hesperetin 3-O-Sulfate in the cytosol. Hesperetin 7-O-Glucuronide 3-Sulfate beta-glucuronidase, encoded by 1181742.3.2464_56.peg.
- H2O + ibuprofen acyl glucuronide -> D-glucuronate + H+ + ibuprofen-S in the cytosol. ibuprofen acyl glucuronide beta-glucuronidase, encoded by 1181742.3.2464_56.peg.
- H2O + Indomethacin Glucuronide -> D-glucuronate + H+ + Indomethacin in the cytosol. Indomethacin Glucuronide beta-glucuronidase, encoded by 1181742.3.2464_56.peg.
- H2O + Indanyl Glucuronide M1 -> D-glucuronate + H+ + Indinavir in the cytosol. Indanyl Glucuronide M1 beta-glucuronidase, encoded by 1181742.3.2464_56.peg.
- Acetyl-CoA + Isoniazid <-> N-Acetylisoniazid + CoA in the cytosol. 5-aminosalicylic acid acetylation, encoded by 1181742.3.2281_48.peg.
- H2O + Isosorbide 5-Mononitrate 2-Beta-D-Glucuronide -> D-glucuronate + Isosorbide 5-Mononitrate in the cytosol. Isosorbide 5-Mononitrate 2-Beta-D-Glucuronide beta-glucuronidase, encoded by 1181742.3.2464_56.peg.
- H2O + Ketoprofen Glucuronide -> D-glucuronate + H+ + Ketoprofen (2-(3-Benzoylphenyl)Propionic Acid) in the cytosol. Ketoprofen Glucuronide beta-glucuronidase, encoded by 1181742.3.2464_56.peg.
- H2O + Losartan-N1-glucuronide -> D-glucuronate + H+ + Losartan in the cytosol. Losartan-N1-glucuronide beta-glucuronidase, encoded by 1181742.3.2464_56.peg.
- H2O + Losartan-M4 (glucuronide derivative) -> D-glucuronate + H+ + Losartan-E3174/ losartan-M6 in the cytosol. Losartan-M4 (glucuronide derivative) beta-glucuronidase, encoded by 1181742.3.2464_56.peg.
- H2O + Losartan-N2-glucuronide / Losartan-M7 -> D-glucuronate + H+ + Losartan in the cytosol. Losartan-N2-glucuronide / Losartan-M7 beta-glucuronidase, encoded by 1181742.3.2464_56.peg.
- H2O + Midazolam-Glucuronide -> D-glucuronate + H+ + Midazolam in the cytosol. Midazolam-glucuronide beta-glucuronidase, encoded by 1181742.3.2464_56.peg.
- H2O + Midazolam Glucuronide -> D-glucuronate + Midazolam in the cytosol. Midazolam Glucuronide beta-glucuronidase, encoded by 1181742.3.2464_56.peg.
- H2O + Misonidazole Glucuronide -> D-glucuronate + Misonidazole in the cytosol. Misonidazole Glucuronide beta-glucuronidase, encoded by 1181742.3.2464_56.peg.
- H2O + Morphine 3-Glucuronide -> D-glucuronate + H+ + Morphine in the cytosol. Morphine 3-Glucuronide beta-glucuronidase, encoded by 1181742.3.2464_56.peg.
- H2O + Morphine 6-Glucuronide -> D-glucuronate + H+ + Morphine in the cytosol. Morphine 6-Glucuronide beta-glucuronidase, encoded by 1181742.3.2464_56.peg.
- H2O + Metronidazole Beta-D-Glucuronide -> D-glucuronate + Metronidazole in the cytosol. Metronidazole Beta-D-Glucuronide beta-glucuronidase, encoded by 1181742.3.2464_56.peg.
- H2O + Nisoldipine (M5) Glucuronide -> D-glucuronate + H+ + Nisoldipine (M5) in the cytosol. Nisoldipine (M5) Glucuronide beta-glucuronidase, encoded by 1181742.3.2464_56.peg.
- H2O + H+ + Norverapamil Glucuronide -> D-glucuronate + Norverapamil in the cytosol. Norverapamil Glucuronide beta-glucuronidase, encoded by 1181742.3.2464_56.peg.
- Norverapamil [cytosol] -> Norverapamil [periplasm]. beta-glucuronidase reaction product export Norverapamil, periplasmatic, no gene assigned.
- 3 H+ [periplasm] + 3 NADPH [cytosol] + Nitrazepam, Benzalin, Neozepam [periplasm] <-> 7-Amino Nitrozepam [periplasm] + 2 H2O [periplasm] + 3 NADP+ [cytosol]. Nitrazepam Microbiota nitroreduction, periplasmatic, no gene assigned.
- N-Hydroxylated Phenacetin Glucuronide + H2O -> N-Hydroxylated Phenacetin + D-glucuronate in the cytosol. N-Hydroxylated Phenacetin Glucuronide beta-glucuronidase, encoded by 1181742.3.2464_56.peg.
- H2O + O-Desmethylepigalantamine Glucuronide -> D-glucuronate + O-Desmethylepigalantamine in the cytosol. O-Desmethylepigalantamine Glucuronide beta-glucuronidase, encoded by 1181742.3.2464_56.peg.
- H2O + O-Desmethylgalantamine Glucuronide -> D-glucuronate + O-Desmethylgalantamine in the cytosol. O-Desmethylgalantamine Glucuronide beta-glucuronidase, encoded by 1181742.3.2464_56.peg.
- H2O + Etravarine Monohydroxylated Glucuronide (M7) -> D-glucuronate + H+ + Etravarine Monohydroxylated (M1, M2, M3) in the cytosol. Etravarine Monohydroxylated Glucuronide (M7) beta-glucuronidase, encoded by 1181742.3.2464_56.peg.
- H2O + Phenobarbital O-Glucuronide -> D-glucuronate + P-Hydroxyphenobarbital in the cytosol. Phenobarbital O-Glucuronide beta-glucuronidase, encoded by 1181742.3.2464_56.peg.
- H2O + 3-(3-Hydroxyphenyl)Propionate Glucuronide -> D-glucuronate + p-hydroxyphenylpropionic acid in the cytosol. 3-(3-Hydroxyphenyl)Propionate Glucuronide beta-glucuronidase, encoded by 1181742.3.2464_56.peg.
- H2O + Phenacetin Glucuronide -> N-Hydroxylated Phenacetin + D-glucuronate in the cytosol. Phenacetin Glucuronide beta-glucuronidase, encoded by 1181742.3.2464_56.peg.
- H2O + Probenecid Acyl Beta-D-Glucuronide -> D-glucuronate + H+ + Probenecid in the cytosol. Probenecid Acyl Beta-D-Glucuronide beta-glucuronidase, encoded by 1181742.3.2464_56.peg.
- H2O + Prontosil Glucuronide -> D-glucuronate + Prontosil in the cytosol. Prontosil Glucuronide beta-glucuronidase, encoded by 1181742.3.2464_56.peg.
- H2O + Propranolol Glucuronide -> D-glucuronate + Propranolol in the cytosol. Propranolol Glucuronide beta-glucuronidase, encoded by 1181742.3.2464_56.peg.
- H2O + Paroxetine Mii Glucuronide -> D-glucuronate + H+ + Paroxetine Mii in the cytosol. Paroxetine Mii Glucuronide beta-glucuronidase, encoded by 1181742.3.2464_56.peg.
- H2O + Paroxetine Mi Glucuronide -> D-glucuronate + H+ + Paroxetine Mi in the cytosol. Paroxetine Mi Glucuronide beta-glucuronidase, encoded by 1181742.3.2464_56.peg.
- 2 H2O + pitavastatin-glucuronide -> 2 D-glucuronate + 2 H+ + pitavastatin in the cytosol. pitavastatin-glucuronide beta-glucuronidase, encoded by 1181742.3.2464_56.peg.
- H2O + pravastatin glucuronide -> D-glucuronate + pravastatin in the cytosol. pravastatin glucuronide beta-glucuronidase, encoded by 1181742.3.2464_56.peg.
- H2O + Lactam N-Glucuronide Of R406 -> D-glucuronate + H+ + R406 in the cytosol. Lactam N-Glucuronide Of R406 beta-glucuronidase, encoded by 1181742.3.2464_56.peg.
- H2O + Glucuronide R529 -> D-glucuronate + H+ + R529 in the cytosol. Glucuronide R529 beta-glucuronidase, encoded by 1181742.3.2464_56.peg.
- H2O + regorafenib-N-ß-glucuronide -> D-glucuronate + H+ + Regorafenib in the cytosol. Regorafenib-glucuronide beta-glucuronidase, encoded by 1181742.3.2464_56.peg.
- H2O + Repaglinide Acyl-Beta-D-Glucuronide -> D-glucuronate + H+ + Repaglinide in the cytosol. Repaglinide Acyl-Beta-D-Glucuronide beta-glucuronidase, encoded by 1181742.3.2464_56.peg.
- H2O + SKF 104557 Carbamyl Glucuronide -> CO2 + D-glucuronate + H+ + SKF 104557 (N-Despropyl Ropinirole) in the cytosol. SKF 104557 Carbamyl Glucuronide beta-glucuronidase, encoded by 1181742.3.2464_56.peg.
- H2O + SKF 96990 Glucuronide -> D-glucuronate + SKF 96990 in the cytosol. SKF 96990 Glucuronide beta-glucuronidase, encoded by 1181742.3.2464_56.peg.
- H2O + SKF 89124 Glucuronide -> D-glucuronate + Hydroxy Ropinirole in the cytosol. SKF 89124 Glucuronide beta-glucuronidase, encoded by 1181742.3.2464_56.peg.
- 2 H2O + rosuvastatin-glucuronide -> 2 D-glucuronate + 2 H+ + rosuvastatin in the cytosol. rosuvastatin-glucuronide beta-glucuronidase, encoded by 1181742.3.2464_56.peg.
- R-6-Hydroxywarfarin Glucuronate + H2O -> R-6-Hydroxywarfarin + D-glucuronate + 2 H+ in the cytosol. R-6-Hydroxywarfarin Glucuronate beta-glucuronidase, encoded by 1181742.3.2464_56.peg.
- R-7-Hydroxy Warfarin Glucuronate + H2O -> R-7-Hydroxywarfarin + D-glucuronate + 2 H+ in the cytosol. R-7-Hydroxy Warfarin Glucuronate beta-glucuronidase, encoded by 1181742.3.2464_56.peg.
- R-8-Hydroxywarfarin Glucuronate + H2O -> R-8-Hydroxywarfarin + D-glucuronate + 2 H+ in the cytosol. R-8-Hydroxywarfarin Glucuronate beta-glucuronidase, encoded by 1181742.3.2464_56.peg.
- H2O + SCH 488128 -> Ezetimibe + D-glucuronate in the cytosol. SCH 488128 beta-glucuronidase, encoded by 1181742.3.2464_56.peg.
- H2O + SCH 57871 Glucuronide -> D-glucuronate + SCH 57871 in the cytosol. SCH 57871 Glucuronide beta-glucuronidase, encoded by 1181742.3.2464_56.peg.
- 2-Demethylmenaquinol 8 [cytosol] + selenate [periplasm] -> 2-Demethylmenaquinone 8 [cytosol] + H2O [periplasm] + selenite [periplasm]. Selenate reductase (2-demethylmenaquinone), periplasmatic, no gene assigned.
- Menaquinol 8 [cytosol] + selenate [periplasm] -> H2O [periplasm] + Menaquinone 8 [cytosol] + selenite [periplasm]. Selenate reductase (Menaquinol), periplasmatic, no gene assigned.
- H2O + Nw 1689 Acyl Glucuronide -> D-glucuronate + H+ + Nw 1689 (N-Dealkylated Safinamide) in the cytosol. Nw 1689 Acyl Glucuronide beta-glucuronidase, encoded by 1181742.3.2464_56.peg.
- H2O + Sulfathiazole Glucuronide -> D-glucuronate + Sulfathiazole in the cytosol. Sulfathiazole Glucuronide beta-glucuronidase, encoded by 1181742.3.2464_56.peg.
- H2O + simvastatin-acyl-glucuronide -> D-glucuronate + H+ + simvastatin dihydroxy acid form in the cytosol. simvastatin-acyl-glucuronide beta-glucuronidase, encoded by 1181742.3.2464_56.peg.
- H2O + 2-Sulfamoylacetylphenol Glucuronide -> D-glucuronate + H+ + 2-Sulfamoylacetylphenol in the cytosol. 2-Sulfamoylacetylphenol Glucuronide beta-glucuronidase, encoded by 1181742.3.2464_56.peg.
- H2O + SN38 glucuronide -> D-glucuronate + H+ + SN-38 in the cytosol. SN38 glucuronide beta-glucuronidase, encoded by 1181742.3.2464_56.peg.
- H2O + Sulfinpyrazone Glucuronide -> D-glucuronate + Sulfinpyrazone in the cytosol. Sulfinpyrazone Glucuronide beta-glucuronidase, encoded by 1181742.3.2464_56.peg.
- H2O + Sulfinpyrazone Sulfone Glucuronide -> D-glucuronate + Sulfinpyrazone Sulfone in the cytosol. Sulfinpyrazone Sulfone Glucuronide beta-glucuronidase, encoded by 1181742.3.2464_56.peg.
- H2O + Sitagliptin M3 (Ether Glucuronide Conjugate Of A Hydroxylated Derivative) -> D-glucuronate + Sitagliptin in the cytosol. Sitagliptin M3 (Ether Glucuronide Conjugate Of A Hydroxylated Derivative) beta-glucuronidase, encoded by 1181742.3.2464_56.peg.
- H2O + H+ + Sitagliptin M4 (N-Carbomyl Glucuronide Conjugate) -> CO2 + D-glucuronate + Sitagliptin in the cytosol. Sitagliptin M4 (N-Carbomyl Glucuronide Conjugate) beta-glucuronidase, encoded by 1181742.3.2464_56.peg.
- S-4-Hydroxywarfarin Glucuronate + H2O -> S-4-Hydroxywarfarin + D-glucuronate + 2 H+ in the cytosol. S-4-Hydroxywarfarin Glucuronate beta-glucuronidase, encoded by 1181742.3.2464_56.peg.
- S-6-Hydroxywarfarin Glucuronate + H2O -> S-6-Hydroxywarfarin + D-glucuronate + 2 H+ in the cytosol. S-6-Hydroxywarfarin Glucuronate beta-glucuronidase, encoded by 1181742.3.2464_56.peg.
- H2O + N-(2-Methyl-3-Chlorophenyl)-Anthranilic Acid -> D-glucuronate + H+ + Tolfenamic Acid in the cytosol. N-(2-Methyl-3-Chlorophenyl)-Anthranilic Acid beta-glucuronidase, encoded by 1181742.3.2464_56.peg.
- H2O + Troglitazone Glucuronide -> D-glucuronate + Troglitazone in the cytosol. Troglitazone Glucuronide beta-glucuronidase, encoded by 1181742.3.2464_56.peg.
- 2 H+ [periplasm] + NADH [cytosol] + NADP+ [cytosol] -> 2 H+ [cytosol] + NAD+ [cytosol] + NADPH [cytosol]. NAD(P) transhydrogenase, periplasmatic (EC 1.6.1.1), no gene assigned.
- H2O + N-(2-Hydroxymethyl-3-Chlorophenyl)-Anthranilic Acid -> D-glucuronate + H+ + Tolfenamic Acid 2 in the cytosol. N-(2-Hydroxymethyl-3-Chlorophenyl)-Anthranilic Acid beta-glucuronidase, encoded by 1181742.3.2464_56.peg.
- H2O + N-(2-Hydroxymethyl-3-Chloro-4-Hydroxyphenyl)-Anthranilic Acid -> D-glucuronate + H+ + Tolfenamic Acid 2A in the cytosol. N-(2-Hydroxymethyl-3-Chloro-4-Hydroxyphenyl)-Anthranilic Acid beta-glucuronidase, encoded by 1181742.3.2464_56.peg.
- H2O + N-(2-Formyl-3-Chlorophenyl) Anthranilic Acid -> D-glucuronate + H+ + Tolfenamic Acid 3 in the cytosol. N-(2-Formyl-3-Chlorophenyl) Anthranilic Acid beta-glucuronidase, encoded by 1181742.3.2464_56.peg.
- H2O + Tolfenamic Acid M4A -> D-glucuronate + H+ + Tolfenamic Acid 1A in the cytosol. Tolfenamic Acid M4A beta-glucuronidase, encoded by 1181742.3.2464_56.peg.
- H2O + N-(2-Methyl-3- Chloro-4-Hydroxyphenyl)-Anthranilic Acid -> D-glucuronate + H+ + Tolfenamic Acid 1A in the cytosol. N-(2-Methyl-3- Chloro-4-Hydroxyphenyl)-Anthranilic Acid beta-glucuronidase, encoded by 1181742.3.2464_56.peg.
- H2O + Tolfenamic Acid M5A -> D-glucuronate + Tolfenamic Acid 1B in the cytosol. Tolfenamic Acid M5A beta-glucuronidase, encoded by 1181742.3.2464_56.peg.
- H2O + Tolfenamic Acid M5B -> D-glucuronate + N-(2-Methyl-3-Chloro-5-Hydroxyphenyl)-Anthranilic Acid in the cytosol. Tolfenamic Acid M5B beta-glucuronidase, encoded by 1181742.3.2464_56.peg.
- H2O + N-(2-Methyl-3-Chloro-5-Hydroxyphenyl)-Anthranilic Acid -> D-glucuronate + H+ + Tolfenamic Acid 1B in the cytosol. N-(2-Methyl-3-Chloro-5-Hydroxyphenyl)-Anthranilic Acid beta-glucuronidase, encoded by 1181742.3.2464_56.peg.
- H2O + N-(2-Carboxy-3-Chlorophenyl)-Anthranilic Acid -> D-glucuronate + H+ + Tolfenamic Acid 4 in the cytosol. N-(2-Carboxy-3-Chlorophenyl)-Anthranilic Acid beta-glucuronidase, encoded by 1181742.3.2464_56.peg.
- H2O + N-(2-Methyl-3-Chloro-4-Metoxyphenyl)-Anthranilic Acid -> D-glucuronate + H+ + Tolfenamic Acid 1X in the cytosol. N-(2-Methyl-3-Chloro-4-Metoxyphenyl)-Anthranilic Acid beta-glucuronidase, encoded by 1181742.3.2464_56.peg.
- H2O + Telmisartan Glucuronide -> D-glucuronate + H+ + Telmisartan in the cytosol. Telmisartan Glucuronide beta-glucuronidase, encoded by 1181742.3.2464_56.peg.
- H2O + Tolcapone N-Acetyl Amino Glucuronide -> D-glucuronate + Tolcapone N-Acetyl Amino Metabolite in the cytosol. Tolcapone N-Acetyl Amino Glucuronide beta-glucuronidase, encoded by 1181742.3.2464_56.peg.
- H2O + Tolcapone Amine Glucuronide -> D-glucuronate + Tolcapone Amine Derivative in the cytosol. Tolcapone Amine Glucuronide beta-glucuronidase, encoded by 1181742.3.2464_56.peg.
- H2O + Tolcapone 3-Beta-D-Glucuronide -> D-glucuronate + Tolcapone in the cytosol. Tolcapone 3-Beta-D-Glucuronide beta-glucuronidase, encoded by 1181742.3.2464_56.peg.
- H2O + Tempol 1-O-Glucuronide And 4-O-Glucoside -> D-glucuronate + H+ + Tempol 4-O-Glucoside in the cytosol. Tempol 1-O-Glucuronide And 4-O-Glucoside beta-glucuronidase, encoded by 1181742.3.2464_56.peg.
- H2O + Tempol 4-O-Glucuronide -> D-glucuronate + H+ + Tempol Hydroxylamine in the cytosol. Tempol 4-O-Glucuronide beta-glucuronidase, encoded by 1181742.3.2464_56.peg.
- H2O + thiomethyl-sulphoxide-acetaminophen-glucuronide -> D-glucuronate + thiomethyl-sulphoxide-conjugate-acetaminophen in the cytosol. thiomethyl-sulphoxide-acetaminophen-glucuronide beta-glucuronidase, encoded by 1181742.3.2464_56.peg.
- 2 S-Adenosyl-L-homocysteine + Eltrombopag M3 (Glucuronide Conjugate) + 4 H+ + 2 NADH -> 2 S-Adenosyl-L-methionine + D-glucuronate + 2 NAD+ + Sb-611855 (Intermediate Of M3) in the cytosol. Eltrombopag M3 (Glucuronide Conjugate) beta-glucuronidase, encoded by 1181742.3.2464_56.peg.
- S-Adenosyl-L-methionine + glucuronide-conjugate of 3-methoxy-acetaminophen + H2O -> 3-methoxy-acetaminophen + S-Adenosyl-L-homocysteine + D-glucuronate + H+ in the cytosol. glucuronide-conjugate of 3-methoxy-acetaminophen beta-glucuronidase, encoded by 1181742.3.2464_56.peg.

Genes: 1181742.3.2464_56.peg, 1181742.3.2281_48.peg, 1181742.3.1056.peg